Path2Models BMID000000141720: Reactions with no subsystem (part 5 of 6)
Organism: Pseudoalteromonas atlantica (strain T6c / ATCC BAA-1087)
839 reactions and 592 genes.

reaction | equation | compartment | EC | gene rule | PMID
MNXR36924_i | an L-amino acid + L-aspartate(1-) ⇌ a dipetide with aspartate at N-terminal + H2O | intracellular | 3.4.13.21 | MetaCyc_GHGT_1842_MONOMER | -
MNXR21418_i | a carboxy-adenylated small subunit of molybdopterin synthase + diphosphate(3-) ⇌ a small subunit of molybdopterin synthase + ATP | intracellular | 2.7.7.80 | - | -
MNXR63500_i | 2 a small subunit of molybdopterin synthase + molybdopterin(3-) ⇌ 2 a thiocarboxylated small subunit of molybdopterin synthase + precursor Z + H2O | intracellular | 2.8.1.12 | MetaCyc_GHGT_2190_MONOMER | -
MNXR22178_i | a carboxy-adenylated small subunit of molybdopterin synthase + an [L-cysteine desulfurase]-S-sulfanyl-L-cysteine ⇌ a thiocarboxylated small subunit of molybdopterin synthase + AMP + an L-cysteine desulfurase | intracellular | 2.8.1.11 | - | -
MNXR24160_i | L-cysteine zwitterion + an L-cysteine desulfurase ⇌ L-alanine zwitterion + an [L-cysteine desulfurase]-S-sulfanyl-L-cysteine | intracellular | 2.8.1.7 | MetaCyc_GHGT_1260_MONOMER | -
MNXR22265_i | AMP + an L-cysteine desulfurase + a thiocarboxy-adenylated-[ThiS-Protein] ⇌ an [L-cysteine desulfurase]-S-sulfanyl-L-cysteine + a carboxy-adenylated-[ThiS sulfur-carrier protein] | intracellular | - | - | -
MNXR24016_i | a ThiI sulfur-carrier protein + AMP + a thiocarboxy-adenylated-[ThiS-Protein] ⇌ a [ThiI sulfur-carrier protein]-S-sulfanylcysteine + a carboxy-adenylated-[ThiS sulfur-carrier protein] | intracellular | - | - | -
MNXR49832_i | L-cysteine zwitterion + a [ThiI sulfur-carrier protein]-L-cysteine ⇌ a [ThiI sulfur-carrier protein]-S-sulfanylcysteine + L-alanine zwitterion | intracellular | 2.8.1.7 | MetaCyc_GHGT_1260_MONOMER | -
MNXR9544_i | diphosphate(3-) + precursor Z ⇌ GTP | intracellular | 4.1.99.18 | MetaCyc_GHGT_2195_MONOMER | -
MNXR63502_i | H(+) + ATP + molybdopterin(3-) ⇌ diphosphate(3-) + adenylyl-molybdopterin | intracellular | 2.7.7.75 | - | -
adenylyl-molybdopterin:molybdate molybdate transferase (AMP-forming) | H(+) + molybdic acid + adenylyl-molybdopterin ⇌ 3 H(+) + AMP + H2O + MoO2-molybdopterin cofactor | intracellular | 2.10.1.1 | MetaCyc_GHGT_2584_MONOMER | -
MNXR5047_i | H2O + thiamine(1+) monophosphate(2-) ⇌ thiamine(1+) + phosphate | intracellular | 3.1.3.2 | MetaCyc_GHGT_3932_MONOMER | -
MNXR57101_i | H(+) + AMP + Thiamine diphosphate ⇌ ATP + thiamine(1+) | intracellular | 2.7.6.2 | - | -
MNXR5103_i | H(+) + thiamine(1+) monophosphate(2-) + ADP ⇌ ATP + thiamine(1+) | intracellular | 2.7.1.89 | - | -
MNXR52112_i | succinate(2-) + a menaquinone ⇌ a menaquinol + fumarate(2-) | intracellular | 1.3.5.4 | MetaCyc_GHGT_1830_MONOMER | -
MNXR63934_i | protoporphyrinogen(2-) + 3 a menaquinone ⇌ 3 a menaquinol + Protoporphyrin | intracellular | 1.3.5.3 | - | -
MNXR52452_i | a menaquinol + oxaloacetate ⇌ a menaquinone + (S)-malate | intracellular | 1.1.5.4 | - | -
MNXR22505_i | L-canavanine + fumarate(2-) ⇌ canavaninosuccinate | intracellular | 4.3.2.1 | MetaCyc_GHGT_993_MONOMER | -
MNXR63112_i | an oxidized electron-transfer flavoprotein + decanoyl-CoA ⇌ a reduced electron-transfer flavoprotein + trans-dec-2-enoyl-CoA | intracellular | 1.3.8.7 | MetaCyc_GHGT_1718_MONOMER or MetaCyc_GHGT_2538_MONOMER | -
MNXR62459_i | an oxidized electron-transfer flavoprotein + a medium-chain 2,3,4-saturated fatty acyl CoA ⇌ a reduced electron-transfer flavoprotein + a medium-chain trans-2,3-dehydroacyl-CoA | intracellular | 1.3.8.7 | MetaCyc_GHGT_1718_MONOMER or MetaCyc_GHGT_2538_MONOMER | -
MNXR61857_i | an oxidized electron-transfer flavoprotein + a 2,3,4-saturated fatty acyl CoA ⇌ a reduced electron-transfer flavoprotein + a trans-2-enoyl-CoA | intracellular | 1.3.8.- | MetaCyc_GHGT_1718_MONOMER or MetaCyc_GHGT_2538_MONOMER | -
MNXR22911_i | H2O + a trans-2-enoyl-CoA ⇌ a (3R)-3-hydroxyacyl-CoA | intracellular | 4.2.1.119 | MetaCyc_GHGT_324_MONOMER or MetaCyc_GHGT_965_MONOMER or MetaCyc_GHGT_1399_MONOMER or MetaCyc_GHGT_1491_MONOMER or MetaCyc_GHGT_2804_MONOMER or MetaCyc_GHGT_2985_MONOMER or MetaCyc_GHGT_3884_MONOMER | -
MNXR22956_i | a cis-2-enoyl-CoA + H2O ⇌ a (3R)-3-hydroxyacyl-CoA | intracellular | 4.2.1.17 | MetaCyc_GHGT_324_MONOMER or MetaCyc_GHGT_965_MONOMER or MetaCyc_GHGT_1399_MONOMER or MetaCyc_GHGT_1491_MONOMER or MetaCyc_GHGT_2804_MONOMER or MetaCyc_GHGT_2985_MONOMER or MetaCyc_GHGT_3884_MONOMER or MetaCyc_GHGT_599_MONOMER | -
MNXR20332_i | a cis-3-enoyl-CoA ⇌ a trans-2-enoyl-CoA | intracellular | 5.3.3.8 | MetaCyc_GHGT_207_MONOMER | -
MNXR62627_i | CoA + 3-oxohexanoyl-CoA ⇌ acetyl-CoA(4-) + butanoyl-CoA | intracellular | 2.3.1.16 | - | -
MNXR61995_i | CoA + 3-oxo-fatty acyl-CoA(4-) ⇌ acetyl-CoA(4-) + a 2,3,4-saturated fatty acyl CoA | intracellular | 2.3.1.16 | MetaCyc_GHGT_208_MONOMER or MetaCyc_GHGT_1693_MONOMER or MetaCyc_GHGT_1951_MONOMER | -
MNXR63113_i | CoA + 3-oxodecanoyl-CoA ⇌ acetyl-CoA(4-) + octanoyl-CoA(4-) | intracellular | 2.3.1.16 | - | -
MNXR21332_i | CoA + 4-hydroxybenzoyl-acetyl-CoA ⇌ acetyl-CoA(4-) + 4-hydroxybenzoyl-CoA(4-) | intracellular | 2.3.1.16 | MetaCyc_GHGT_208_MONOMER or MetaCyc_GHGT_1693_MONOMER or MetaCyc_GHGT_1951_MONOMER | -
MNXR22325_i | CoA + 3,22-dioxochol-4-en-24-oyl-CoA ⇌ acetyl-CoA(4-) + 3-oxo-23,24-bisnorchol-4-en-22-oyl-CoA | intracellular | 2.3.1.16 | MetaCyc_GHGT_208_MONOMER or MetaCyc_GHGT_1693_MONOMER or MetaCyc_GHGT_1951_MONOMER | -
MNXR63950_i | CoA + 3-oxo-5,6-dehydrosuberyl-CoA ⇌ acetyl-CoA(4-) + 2,3-dehydroadipyl-CoA | intracellular | 2.3.1.16, 2.3.1.n11 | MetaCyc_GHGT_208_MONOMER | -
MNXR63951_i | H2O + 2,3-dehydroadipyl-CoA ⇌ 3-hydroxyadipyl-CoA | intracellular | 4.2.1.17 | MetaCyc_GHGT_324_MONOMER or MetaCyc_GHGT_965_MONOMER or MetaCyc_GHGT_1399_MONOMER or MetaCyc_GHGT_1491_MONOMER or MetaCyc_GHGT_2804_MONOMER or MetaCyc_GHGT_2985_MONOMER or MetaCyc_GHGT_3884_MONOMER or MetaCyc_GHGT_599_MONOMER | -
MNXR55229_i | 3 H(+) + acetyl-CoA(4-) + 3-hydroxyadipyl-CoA ⇌ CoA + 2-[(1R,6S)-1,6-dihydroxycyclohexa-2,4-dien-1-yl]acetyl-coA + 2 H2O | intracellular | - | MetaCyc_GHGT_324_MONOMER or MetaCyc_GHGT_965_MONOMER or MetaCyc_GHGT_1399_MONOMER or MetaCyc_GHGT_1491_MONOMER or MetaCyc_GHGT_2804_MONOMER or MetaCyc_GHGT_2985_MONOMER or MetaCyc_GHGT_3884_MONOMER | -
MNXR63213_i | CoA + 3-oxoadipyl-CoA(5-) ⇌ acetyl-CoA(4-) + succinyl-CoA | intracellular | 2.3.1.174 | MetaCyc_GHGT_208_MONOMER | -
MNXR63343_i | H(+) + N(2)-succinyl-L-ornithinate(1-) + CoA ⇌ L-ornithinium(1+) + succinyl-CoA | intracellular | 2.3.1.109 | MetaCyc_GHGT_170_MONOMER or MetaCyc_GHGT_663_MONOMER | -
MNXR61879_i | H(+) + CoA + N(2)-(3-carboxylatopropionyl)-L-arginine(1-) ⇌ L-argininium(1+) + succinyl-CoA | intracellular | 2.3.1.109 | MetaCyc_GHGT_170_MONOMER or MetaCyc_GHGT_663_MONOMER | -
MNXR61980_i | CoA + O-succinyl-L-homoserinate(1-) ⇌ L-homoserine zwitterion + succinyl-CoA | intracellular | 2.3.1.46 | MetaCyc_GHGT_3085_MONOMER | -
MNXR64187_i | ADP + phosphate + succinyl-CoA ⇌ CoA + succinate(2-) + ATP | intracellular | 6.2.1.5 | MetaCyc_GHGT_1835_MONOMER or MetaCyc_GHGT_1834_MONOMER | -
MNXR64188_i | H(+) + CoA + succinate(2-) + GTP ⇌ GDP(2-) + phosphate + succinyl-CoA | intracellular | 6.2.1.4 | MetaCyc_GHGT_1835_MONOMER | -
MNXR61630_i | 3-oxo monocarboxylic acid + succinyl-CoA ⇌ 3-oxo-fatty acyl-CoA(4-) + succinate(2-) | intracellular | 2.8.3.5 | MetaCyc_GHGT_1649_MONOMER or MetaCyc_GHGT_1650_MONOMER | -
MNXR64155_i | acetoacetate + succinyl-CoA ⇌ succinate(2-) + acetoacetyl-CoA | intracellular | 2.8.3.5 | MetaCyc_GHGT_1649_MONOMER or MetaCyc_GHGT_1650_MONOMER | -
MNXR61623_i | acetoacetate + butanoyl-CoA ⇌ butyrate + acetoacetyl-CoA | intracellular | 2.8.3.9 | MetaCyc_GHGT_1649_MONOMER | -
MNXR61851_i | CoA + acetoacetyl-CoA ⇌ 2 acetyl-CoA(4-) | intracellular | 2.3.1.9 | MetaCyc_GHGT_2981_MONOMER | -
MNXR20687_i | acetoacetate + L-3-aminobutanoyl-CoA(3-) ⇌ acetyl-CoA(4-) + (5S)-5-amino-3-oxohexanoic acid zwitterion | intracellular | - | MetaCyc_GHGT_2359_MONOMER | -
MNXR62028_i | CoA + 2-methylacetoacetyl-CoA(4-) ⇌ acetyl-CoA(4-) + propanoyl-CoA | intracellular | 2.3.1.9 | MetaCyc_GHGT_2981_MONOMER | -
MNXR62625_i | CoA + β-ketovaleryl-CoA ⇌ acetyl-CoA(4-) + propanoyl-CoA | intracellular | 2.3.1.9 | MetaCyc_GHGT_2981_MONOMER | -
MNXR61478_i | H2O + oxaloacetate + propanoyl-CoA ⇌ H(+) + CoA + (2S,3S)-2-methylcitrate(3-) | intracellular | 2.3.3.5 | MetaCyc_GHGT_1449_MONOMER | -
MNXR62672_i | CoA + 3,24-dioxocholest-4-en-26-oyl-CoA ⇌ 3-oxochol-4-en-24-oyl-CoA + propanoyl-CoA | intracellular | 2.3.1.176 | MetaCyc_GHGT_208_MONOMER | -
TDPFUCACTRANS-RXN.c | H(+) + CoA + dTDP-4-acetamido-4,6-dideoxy-D-galactose ⇌ dTDP-4-amino-4,6-dideoxy-D-galactose + acetyl-CoA(4-) | intracellular | 2.3.1.-, 2.3.1.210 | - | -
MNXR63875_i | a biotinylated [BCCP dimer] + malonyl-CoA ⇌ a carboxylated-biotinylated [BCCP dimer] + acetyl-CoA(4-) | intracellular | 6.4.1.2 | MetaCyc_GHGT_1287_MONOMER | -
MNXR22346_i | H2O + 3-[(3aS,4S,5R,7aS)-5-hydroxy-7a-methyl-1-oxo-octahydro-1H-inden-4-yl]-3-oxopropanoyl-CoA ⇌ H(+) + 3-[(3aS,4S,5R,7aS)-5-hydroxy-7a-methyl-1-oxo-octahydro-1H-indene-4-carboxylate + acetyl-CoA(4-) | intracellular | 3.1.2.- | - | -
MNXR61984_i | H2O + acetyl-CoA(4-) + acetoacetyl-CoA ⇌ H(+) + CoA + (3S)-3-hydroxy-3-methylglutaryl-CoA(5-) | intracellular | 2.3.3.10 | - | -
MNXR55552_i | H(+) + guanosine 3',5'-bis(diphosphate) + AMP ⇌ ATP + GDP(2-) | intracellular | 2.7.6.5 | MetaCyc_GHGT_356_MONOMER or MetaCyc_GHGT_3779_MONOMER | -
Itaconate:CoA ligase (GDP-forming) | H(+) + CoA + itaconate(2-) + GTP ⇌ itaconyl-CoA(5-) + GDP(2-) + phosphate | intracellular | 6.2.1.4 | MetaCyc_GHGT_1835_MONOMER | -
MNXR63988_i | H2O + dGDP + an oxidized NrdH glutaredoxin-like protein ⇌ GDP(2-) + a reduced NrdH glutaredoxin-like protein | intracellular | 1.17.4.- | - | -
MNXR62119_i | CDP + an oxidized NrdH glutaredoxin-like protein ⇌ H2O + dCDP + a reduced NrdH glutaredoxin-like protein | intracellular | 1.17.4.- | - | -
MNXR63986_i | UDP + a reduced NrdH glutaredoxin-like protein ⇌ H2O + dUDP + an oxidized NrdH glutaredoxin-like protein | intracellular | 1.17.4.- | - | -
MNXR63987_i | H2O + dADP + an oxidized NrdH glutaredoxin-like protein ⇌ ADP + a reduced NrdH glutaredoxin-like protein | intracellular | 1.17.4.- | - | -
MNXR22800_i | 2 a biotinylated [BCCP monomer] ⇌ a biotinylated [BCCP dimer] | intracellular | - | - | -
MNXR61828_i | H2O + phosphoenolpyruvate + an N-acyl-D-mannosamine 6-phosphate ⇌ N-acylneuraminate 9-phosphate + phosphate | intracellular | 2.5.1.57 | MetaCyc_GHGT_3140_MONOMER | -
MNXR61613_i | pyruvate + 3'-phospho-L-histidine ⇌ a [protein]-L-histidine + phosphoenolpyruvate | intracellular | 2.7.3.9 | MetaCyc_GHGT_3917_MONOMER | -
MNXR19579_i | H(+) + a protein N-phospho-L-histidine + ADP ⇌ ATP + a [protein]-L-histidine | intracellular | 2.7.13.3 | MetaCyc_GHGT_779_MONOMER or MetaCyc_GHGT_1562_MONOMER or MetaCyc_GHGT_1653_MONOMER or MetaCyc_GHGT_2117_MONOMER or MetaCyc_GHGT_2289_MONOMER or MetaCyc_GHGT_3114_MONOMER or MetaCyc_GHGT_3404_MONOMER or MetaCyc_GHGT_4233_MONOMER | -
MNXR63102_i | H2O + (R)-4-hydroxymandelonitrile beta-D-glucoside ⇌ beta-D-glucose + hydrogen cyanide + 4-hydroxybenzaldehyde | intracellular | 3.2.1.21 | MetaCyc_GHGT_840_MONOMER | -
MNXR63104_i | H2O + neolinustatin ⇌ beta-D-glucose + lotaustralin | intracellular | 3.2.1.21 | MetaCyc_GHGT_840_MONOMER | -
MNXR49061_i | beta-D-glucose + a non glucosylated glucose acceptor ⇌ beta-D-glucoside + H2O | intracellular | 3.2.1.21 | MetaCyc_GHGT_840_MONOMER | -
cellobiose glucohydrolase | 2 beta-D-glucose ⇌ beta-cellobiose + H2O | intracellular | 3.2.1.108, 3.2.1.21, 3.2.1.74 | MetaCyc_GHGT_840_MONOMER | -
MNXR63103_i | H2O + linustatin ⇌ beta-D-glucose + linamarin | intracellular | 3.2.1.21 | MetaCyc_GHGT_840_MONOMER | -
MNXR23025_i | H2O + cis-beta-D-glucosyl-2-hydroxycinnamate ⇌ beta-D-glucose + cis-2-coumarate | intracellular | 3.2.1.21 | MetaCyc_GHGT_840_MONOMER | -
MNXR13851_i | beta-D-glucose + alpha-D-glucose ⇌ alpha,alpha-trehalose + H2O | intracellular | 3.2.1.28 | MetaCyc_GHGT_1858_MONOMER | -
MNXR61690_i | alpha,alpha-trehalose + linear maltodextrin ⇌ a maltooligosyl-trehalose | intracellular | 3.2.1.141 | MetaCyc_GHGT_2148_MONOMER or MetaCyc_GHGT_2199_MONOMER or MetaCyc_GHGT_2221_MONOMER or MetaCyc_GHGT_2862_MONOMER or MetaCyc_GHGT_3892_MONOMER | -
MNXR61837_i | linear maltodextrin ⇌ a maltooligosyl-trehalose | intracellular | 5.4.99.15 | - | -
MNXR39730_i | beta-D-glucose + alpha-maltotetraose ⇌ alpha-maltotriose + beta-maltose | intracellular | 2.4.1.25 | MetaCyc_GHGT_1665_MONOMER | -
MNXR39720_i | H2O + alpha-maltotriose ⇌ beta-maltose + alpha-D-glucose | intracellular | 3.2.1.20 | MetaCyc_GHGT_2375_MONOMER | -
MNXR62565_i | starch + H2O ⇌ D-glucopyranose + linear maltodextrin + beta-maltose | intracellular | 3.2.1.- | MetaCyc_GHGT_2148_MONOMER or MetaCyc_GHGT_2199_MONOMER or MetaCyc_GHGT_2221_MONOMER or MetaCyc_GHGT_2862_MONOMER or MetaCyc_GHGT_3892_MONOMER | -
MNXR62566_i | linear maltodextrin + alpha-D-glucose ⇌ linear maltodextrin + beta-maltose | intracellular | 2.4.1.25 | MetaCyc_GHGT_1665_MONOMER | -
1,4-alpha-D-Glucan:orthophosphate alpha-D-glucosyltransferase | linear maltodextrin + phosphate ⇌ linear maltodextrin + alpha-D-glucose 1-phosphate(2-) | intracellular | 2.4.1.1 | MetaCyc_GHGT_2232_MONOMER | -
MNXR63227_i | H2O + glycogen ⇌ linear maltodextrin | intracellular | 3.2.1.68 | MetaCyc_GHGT_1667_MONOMER | -
D-Glucose-1-phosphate phosphohydrolase | H2O + alpha-D-glucose 1-phosphate(2-) ⇌ D-glucopyranose + phosphate | intracellular | 3.1.3.10 | - | -
MNXR61962_i | D-glucopyranose ⇌ keto-D-fructose | intracellular | 5.3.1.5 | MetaCyc_GHGT_3798_MONOMER | -
MNXR62592_i | alpha-maltotriose + glucan ⇌ D-glucopyranose + glucan | intracellular | 2.4.1.25 | MetaCyc_GHGT_1665_MONOMER | -
MNXR37313_i | beta-D-glucose 1-phosphate(2-) ⇌ alpha-D-glucose 1-phosphate(2-) | intracellular | - | - | -
MNXR37629_i | a long-linear glucan + phosphate ⇌ a long-linear glucan + alpha-D-glucose 1-phosphate(2-) | intracellular | 2.4.1.1 | MetaCyc_GHGT_2232_MONOMER | -
MNXR22483_i | a long-linear glucan + alpha-D-glucose ⇌ a short glucan | intracellular | 2.4.1.25 | MetaCyc_GHGT_1665_MONOMER | -
MNXR22480_i | H2O + a long-linear glucan ⇌ a short glucan | intracellular | 3.2.1.1 | MetaCyc_GHGT_2148_MONOMER or MetaCyc_GHGT_2199_MONOMER or MetaCyc_GHGT_2221_MONOMER or MetaCyc_GHGT_2862_MONOMER or MetaCyc_GHGT_3892_MONOMER or MetaCyc_GHGT_2910_MONOMER | -
MNXR22479_i | a large-branched glucan + H2O ⇌ a long-linear glucan | intracellular | 3.2.1.41 | MetaCyc_GHGT_1976_MONOMER | -
MNXR37145_i | alpha-maltotetraose + alpha-D-glucose 1-phosphate(2-) ⇌ glycogen + phosphate | intracellular | 2.4.1.1 | MetaCyc_GHGT_2232_MONOMER | -
MNXR22897_i | glycogen ⇌ a glucosylated glycogenin | intracellular | 2.4.1.18 | MetaCyc_GHGT_1666_MONOMER | -
MNXR61970_i | alpha-D-glucose ⇌ glycogen | intracellular | 2.4.1.18 | MetaCyc_GHGT_1666_MONOMER | -
MNXR61973_i | limit dextrin + alpha-D-glucose 1-phosphate(2-) ⇌ glycogen + phosphate | intracellular | 2.4.1.1 | MetaCyc_GHGT_2232_MONOMER | -
MNXR37839_i | alpha-D-glucose 1-phosphate(2-) ⇌ a debranched limit dextrin + phosphate | intracellular | 2.4.1.1 | MetaCyc_GHGT_2232_MONOMER | -
MNXR63884_i | H2O + limit dextrin ⇌ alpha-maltotetraose + a debranched limit dextrin | intracellular | 3.2.1.33 | MetaCyc_GHGT_1667_MONOMER | -
MNXR19762_i | beta-D-glucose + a debranched limit dextrin ⇌ a limit dextrin with short branches + H2O | intracellular | 3.2.1.33 | - | -
MNXR63669_i | limit dextrin ⇌ a limit dextrin with short branches | intracellular | 2.4.1.25 | MetaCyc_GHGT_1665_MONOMER | -
MNXR39737_i | alpha-maltotriose + alpha-D-glucose 1-phosphate(2-) ⇌ alpha-maltotetraose + phosphate | intracellular | 2.4.1.1 | MetaCyc_GHGT_2232_MONOMER | -
MNXR37560_i | a linear malto-oligosaccharide + phosphate ⇌ a linear malto-oligosaccharide + alpha-D-glucose 1-phosphate(2-) | intracellular | 2.4.1.1 | MetaCyc_GHGT_2232_MONOMER | -
MNXR63885_i | phosphate + alpha-D-glucose ⇌ alpha-D-glucose 1-phosphate(2-) + alpha-D-glucose | intracellular | 2.4.1.1 | MetaCyc_GHGT_2232_MONOMER | -
MNXR14470_i | H2O + nigerose ⇌ 2 alpha-D-glucose | intracellular | 3.2.1.-, 3.2.1.20, 3.2.1.3 | MetaCyc_GHGT_134_MONOMER or MetaCyc_GHGT_2178_MONOMER or MetaCyc_GHGT_2912_MONOMER or MetaCyc_GHGT_4146_MONOMER or MetaCyc_GHGT_4243_MONOMER | -
MNXR62020_i | H2O + alpha-D-glucose ⇌ alpha-D-glucose + alpha-D-glucose | intracellular | 3.2.1.20 | MetaCyc_GHGT_2375_MONOMER | -
MNXR14493_i | H2O + alpha-maltose ⇌ 2 alpha-D-glucose | intracellular | 3.2.1.107, 3.2.1.20, 3.2.1.22, 3.2.1.48, 3.2.1.84 | MetaCyc_GHGT_2375_MONOMER | -
MNXR61972_i | ADP + alpha-D-glucose ⇌ ADP-D-glucose + alpha-D-glucose | intracellular | 2.4.1.21 | MetaCyc_GHGT_86_MONOMER | -
MNXR63373_i | alpha-D-glucose ⇌ starch | intracellular | 2.4.1.18 | MetaCyc_GHGT_1666_MONOMER | -
MNXR22478_i | starch + H2O ⇌ a large-branched glucan | intracellular | 3.2.1.1 | MetaCyc_GHGT_2148_MONOMER or MetaCyc_GHGT_2199_MONOMER or MetaCyc_GHGT_2221_MONOMER or MetaCyc_GHGT_2862_MONOMER or MetaCyc_GHGT_3892_MONOMER or MetaCyc_GHGT_2910_MONOMER | -
MNXR61672_i | starch + H2O ⇌ glucose + beta-maltose | intracellular | 3.2.1.1 | MetaCyc_GHGT_2148_MONOMER or MetaCyc_GHGT_2199_MONOMER or MetaCyc_GHGT_2221_MONOMER or MetaCyc_GHGT_2862_MONOMER or MetaCyc_GHGT_3892_MONOMER or MetaCyc_GHGT_2910_MONOMER | -
MNXR61869_i | H2O + alpha-D-glucose ⇌ alpha-maltopentaose + alpha-D-glucose | intracellular | 3.2.1.1 | MetaCyc_GHGT_2148_MONOMER or MetaCyc_GHGT_2199_MONOMER or MetaCyc_GHGT_2221_MONOMER or MetaCyc_GHGT_2862_MONOMER or MetaCyc_GHGT_3892_MONOMER or MetaCyc_GHGT_2910_MONOMER | -
MNXR61734_i | H2O + alpha-D-glucose ⇌ alpha-maltohexaose + alpha-D-glucose | intracellular | 3.2.1.1, 3.2.1.98 | MetaCyc_GHGT_2148_MONOMER or MetaCyc_GHGT_2199_MONOMER or MetaCyc_GHGT_2221_MONOMER or MetaCyc_GHGT_2862_MONOMER or MetaCyc_GHGT_3892_MONOMER or MetaCyc_GHGT_2910_MONOMER | -
MNXR59098_i | H2O + pullulans ⇌ alpha-maltotriose | intracellular | 3.2.1.135, 3.2.1.41, 3.2.1.54 | MetaCyc_GHGT_1976_MONOMER | -
3-Ketolactose galactohydrolase | H2O + 3'-ketolactose ⇌ beta-D-glucose + 3-keto-beta-D-galactose | intracellular | 3.2.1.23 | MetaCyc_GHGT_2179_MONOMER | -
MNXR61892_i | H2O + alpha-lactose ⇌ beta-D-glucose + beta-D-galactose | intracellular | 3.2.1.108, 3.2.1.23 | MetaCyc_GHGT_2179_MONOMER | -
MNXR22118_i | 2 H2O + XLLG xyloglucan oligosaccharide ⇌ 2 beta-D-galactose + XXXG xyloglucan oligosaccharide | intracellular | 3.2.1.23 | MetaCyc_GHGT_2179_MONOMER | -
MNXR22117_i | H2O + XLXG xyloglucan oligosaccharide ⇌ beta-D-galactose + XXXG xyloglucan oligosaccharide | intracellular | 3.2.1.23 | MetaCyc_GHGT_2179_MONOMER | -
MNXR22116_i | H2O + XXLG xyloglucan oligosaccharide ⇌ beta-D-galactose + XXXG xyloglucan oligosaccharide | intracellular | 3.2.1.23 | MetaCyc_GHGT_2179_MONOMER | -
MNXR61701_i | H2O + a beta-D-galactoside ⇌ beta-D-galactose + a non galactosylated galactose acceptor | intracellular | 3.2.1.23 | MetaCyc_GHGT_2179_MONOMER | -
3-mercaptopyruvate:cyanide sulfurtransferase | H(+) + pyruvate + isothiocyanic acid ⇌ H(+) + 3-mercaptopyruvate + hydrogen cyanide | intracellular | 2.8.1.2 | MetaCyc_GHGT_2256_MONOMER | -
MNXR21031_i | (5-hydroxyindol-3-yl)acetaldehyde + L-cysteine zwitterion ⇌ 5-hydroxyindole thiazolidine carboxylate + H2O | intracellular | - | - | -
MNXR63596_i | thioredoxin + a protein-L-methionine-(S)-S-oxide ⇌ thioredoxin disulfide + H2O + L-methionine zwitterion | intracellular | 1.8.4.11 | MetaCyc_GHGT_760_MONOMER or MetaCyc_GHGT_1668_MONOMER or MetaCyc_GHGT_4144_MONOMER | -
MNXR61744_i | H2O + a protein with N-terminal methionine ⇌ L-methionine zwitterion + a peptide | intracellular | 3.4.11.18 | MetaCyc_GHGT_1270_MONOMER or MetaCyc_GHGT_1500_MONOMER | -
MNXR61786_i | H2O + a peptide with a leader sequence ⇌ a leader sequence + a peptide | intracellular | 3.4.21.89 | MetaCyc_GHGT_3219_MONOMER | -
MNXR61742_i | protein polypeptide chain ⇌ a peptide | intracellular | 3.4.11.15, 3.4.11.20, 3.4.11.21, 3.4.11.3, 3.4.11.6, 3.4.18.1, 3.4.21.-, 3.4.21.1, 3.4.21.10, 3.4.21.100, 3.4.21.102, 3.4.21.103, 3.4.21.106, 3.4.21.107, 3.4.21.108, 3.4.21.109, 3.4.21.112, 3.4.21.117, 3.4.21.118, 3.4.21.12, 3.4.21.19, 3.4.21.2, 3.4.21.20, 3.4.21.25, 3.4.21.26, 3.4.21.3, 3.4.21.34, 3.4.21.35, 3.4.21.36, 3.4.21.37, 3.4.21.39, 3.4.21.4, 3.4.21.48, 3.4.21.49, 3.4.21.50, 3.4.21.53, 3.4.21.57, 3.4.21.59, 3.4.21.61, 3.4.21.62, 3.4.21.63, 3.4.21.64, 3.4.21.65, 3.4.21.66, 3.4.21.67, 3.4.21.70, 3.4.21.71, 3.4.21.76, 3.4.21.78, 3.4.21.79, 3.4.21.80, 3.4.21.81, 3.4.21.82, 3.4.21.90, 3.4.21.91, 3.4.21.92, 3.4.21.93, 3.4.21.94, 3.4.21.96, 3.4.21.97, 3.4.21.99, 3.4.22.1, 3.4.22.10, 3.4.22.15, 3.4.22.16, 3.4.22.2, 3.4.22.25, 3.4.22.27, 3.4.22.3, 3.4.22.30, 3.4.22.31, 3.4.22.32, 3.4.22.33, 3.4.22.34, 3.4.22.35, 3.4.22.37, 3.4.22.38, 3.4.22.39, 3.4.22.41, 3.4.22.42, 3.4.22.43, 3.4.22.44, 3.4.22.46, 3.4.22.47, 3.4.22.48, 3.4.22.50, 3.4.22.51, 3.4.22.52, 3.4.22.6, 3.4.22.67, 3.4.22.7, 3.4.22.8, 3.4.23.1, 3.4.23.12, 3.4.23.16, 3.4.23.18, 3.4.23.19, 3.4.23.2, 3.4.23.20, 3.4.23.21, 3.4.23.22, 3.4.23.23, 3.4.23.24, 3.4.23.25, 3.4.23.26, 3.4.23.28, 3.4.23.29, 3.4.23.3, 3.4.23.30, 3.4.23.31, 3.4.23.32, 3.4.23.34, 3.4.23.40, 3.4.23.41, 3.4.23.42, 3.4.23.44, 3.4.23.47, 3.4.23.49, 3.4.23.5, 3.4.24.1, 3.4.24.11, 3.4.24.12, 3.4.24.15, 3.4.24.17, 3.4.24.18, 3.4.24.20, 3.4.24.21, 3.4.24.22, 3.4.24.23, 3.4.24.24, 3.4.24.25, 3.4.24.26, 3.4.24.27, 3.4.24.28, 3.4.24.29, 3.4.24.30, 3.4.24.31, 3.4.24.33, 3.4.24.34, 3.4.24.35, 3.4.24.36, 3.4.24.37, 3.4.24.38, 3.4.24.39, 3.4.24.40, 3.4.24.41, 3.4.24.42, 3.4.24.43, 3.4.24.44, 3.4.24.45, 3.4.24.46, 3.4.24.47, 3.4.24.48, 3.4.24.49, 3.4.24.50, 3.4.24.51, 3.4.24.52, 3.4.24.53, 3.4.24.54, 3.4.24.6, 3.4.24.60, 3.4.24.61, 3.4.24.62, 3.4.24.63, 3.4.24.65, 3.4.24.66, 3.4.24.67, 3.4.24.69, 3.4.24.72, 3.4.24.73, 3.4.24.74, 3.4.24.78, 3.4.24.81, 3.4.24.83, 3.4.24.85, 3.4.25.1, 5.3.4.1 | MetaCyc_GHGT_2216_MONOMER or MetaCyc_GHGT_3201_MONOMER or MetaCyc_GHGT_3199_MONOMER or MetaCyc_GHGT_2834_MONOMER or MetaCyc_GHGT_2028_MONOMER | -
MNXR61752_i | dipeptide ⇌ a peptide | intracellular | 3.4.14.1 | MetaCyc_GHGT_852_MONOMER | -
MNXR61739_i | H2O + a peptide ⇌ an L-amino acid + a peptide | intracellular | 3.4.11.1, 3.4.11.14, 3.4.11.16, 3.4.11.9, 3.4.16.5, 3.4.17.1, 3.4.17.18, 3.4.17.19 | MetaCyc_GHGT_3634_MONOMER | -
MNXR61750_i | dipeptide ⇌ 2 an L-amino acid | intracellular | 3.4.13.19 | MetaCyc_GHGT_3760_MONOMER | -
MNXR36926_i | L-proline + an L-amino acid ⇌ a dipeptide with proline at carboxy terminal + H2O | intracellular | 3.4.13.9 | MetaCyc_GHGT_205_MONOMER | -
MNXR61958_i | 5-L-glutamyl amino acid + a peptide ⇌ a (5-L-glutamyl)-L-peptide + an L-amino acid | intracellular | 2.3.2.2 | MetaCyc_GHGT_1918_MONOMER or MetaCyc_GHGT_2089_MONOMER or MetaCyc_GHGT_3528_MONOMER | -
MNXR61741_i | H2O + protein polypeptide chain ⇌ an L-amino acid + a peptide | intracellular | 3.4.11.-, 3.4.11.13, 3.4.11.22, 3.4.11.23 | MetaCyc_GHGT_4011_MONOMER | -
MNXR61756_i | H2O + oligopeptide ⇌ a peptide + dipeptide | intracellular | 3.4.14.2, 3.4.14.4, 3.4.15.1, 3.4.15.4, 3.4.15.5 | MetaCyc_GHGT_1616_MONOMER or MetaCyc_GHGT_2838_MONOMER | -
MNXR49443_i | dipeptide ⇌ a small peptide | intracellular | - | MetaCyc_GHGT_852_MONOMER | -
MNXR61783_i | oligopeptide ⇌ a peptide | intracellular | 3.4.21.83, 3.4.24.16, 3.4.24.70 | MetaCyc_GHGT_4288_MONOMER or MetaCyc_GHGT_2216_MONOMER | -
MNXR61813_i | big endothelin ⇌ endothelin 1 + a peptide | intracellular | 3.4.24.71 | MetaCyc_GHGT_3422_MONOMER | -
MNXR61801_i | a cleaved type IV prepillin + a peptide ⇌ a type IV prepillin | intracellular | 3.4.23.43 | MetaCyc_GHGT_3411_MONOMER | -
MNXR61809_i | H2O + a O-sialoglycoprotein ⇌ a peptide | intracellular | 3.4.24.57 | MetaCyc_GHGT_1062_MONOMER | -
MNXR61806_i | H2O + peptidoglycan ⇌ N-acetylmuramate + a peptide | intracellular | 3.4.24.32, 3.5.1.28 | MetaCyc_GHGT_4047_MONOMER | -
MNXR61747_i | L-proline + a peptide ⇌ a L-prolyl peptide + H2O | intracellular | 3.4.11.5 | MetaCyc_GHGT_4023_MONOMER | -
MNXR61807_i | H2O + protein polypeptide chain ⇌ a peptide | intracellular | 3.4.24.-, 3.4.24.55, 3.4.24.76, 3.4.24.77 | MetaCyc_GHGT_2216_MONOMER | -
2'-Deoxyribonucleoside diphosphate:oxidized-thioredoxin 2'-oxidoreductase | thioredoxin + ribonucleoside diphosphate ⇌ thioredoxin disulfide + H2O + 2'-deoxyribonucleoside diphosphate | intracellular | 1.17.4.1 | MetaCyc_GHGT_2519_MONOMER or MetaCyc_GHGT_2520_MONOMER | -
Glycerophosphodiester glycerophosphohydrolase | H2O + glycerol 1-phosphodiester ⇌ H(+) + sn-glycerol 3-phosphate(2-) + a primary alcohol | intracellular | 3.1.4.46 | MetaCyc_GHGT_3556_MONOMER or MetaCyc_GHGT_1430_MONOMER | -
MNXR61891_i | acceptor beta-D-glucuronoside + H2O ⇌ a primary alcohol + D-glucuronate | intracellular | 3.2.1.31 | - | -
MNXR61965_i | keto-D-fructuronate ⇌ D-glucuronate | intracellular | 5.3.1.12 | - | -
MNXR63856_i | sn-glycerol 1-phosphate(2-) + a diacylglycerol prolipoprotein ⇌ a prolipoprotein + sn-glycerol 3-phosphate(2-) | intracellular | - | MetaCyc_GHGT_3915_MONOMER | -
MNXR61799_i | a prolipoprotein + H2O ⇌ a cleaved lipoprotein signal peptide + lipoprotein | intracellular | 3.4.23.36 | MetaCyc_GHGT_3246_MONOMER | -